2702.147 (emmamglass/bacterialvaginosis_interactions): Glycolysis / Gluconeogenesis
Organism: Gardnerella vaginalis
17 reactions and 21 genes.
The model file names no subsystems; reactions are grouped by the subsystem or pathway that their identifiers have in BiGG, VMH, KEGG or MetaCyc, so a group may be only a fragment of its pathway.
Gene identifiers with a prefix, such as gva:HMPREF0424_0663, appear to be sequence matches in KEGG and can belong to other species.

1. (S)-Lactate:NAD+ oxidoreductase, EC 1.1.1.27
   L-Lactate + NAD ⇌ Pyruvate + NADH + H+  (cytosol)
   Genes: gva:HMPREF0424_0663

2. ATP:pyruvate 2-O-phosphotransferase, EC 2.7.1.40
   ADP + Phosphoenolpyruvate + H+ ⇌ ATP + Pyruvate  (cytosol)
   Genes: gva:HMPREF0424_0607

3. pyruvate dehydrogenase E1 component alpha subunit, EC 1.2.4.1, 2.2.1.6, 4.1.1.1
   Pyruvate + TPP + H+ → CO2 + 2-Hydroxyethyl-ThPP  (cytosol)
   Genes: gva:HMPREF0424_1043

4. 3-PGK, EC 2.7.2.3
   3-Phosphoglycerate + ATP ⇌ 1,3-Bisphospho-D-glycerate + ADP  (cytosol)
   Genes: dsd:GD606_04755 or gvg:HMPREF0421_20767

5. 3-phosphoglyceraldehyde dehydrogenase, EC 1.2.1.12, 1.2.1.59
   NAD + Phosphate + Glyceraldehyde3-phosphate ⇌ NADH + H+ + 1,3-Bisphospho-D-glycerate  (cytosol)
   Genes: gva:HMPREF0424_0471

6. Glucokinase, EC 2.7.1.1, 2.7.1.2
   beta-D-Glucose + ATP ⇌ beta-D-Glucose 6-phosphate + ADP + H+  (cytosol)
   Genes: gvh:HMPREF9231_0053

7. Glucose-6-Phosphate Isomerase, EC 5.1.3.15, 5.3.1.9
   D-glucose-6-phosphate ⇌ beta-D-Glucose 6-phosphate  (cytosol)
   Genes: gva:HMPREF0424_0343

8. Glucose-6-Phosphate Isomerase, EC 5.3.1.9
   beta-D-Glucose 6-phosphate ⇌ D-fructose-6-phosphate  (cytosol)
   Genes: gva:HMPREF0424_0343

9. 2-Phospho-D-glycerate 2,3-phosphomutase, EC 5.4.2.1, 5.4.2.11, 5.4.2.12
   3-Phosphoglycerate ⇌ 2-Phospho-D-glycerate  (cytosol)
   Genes: bcho:BcFMB_06125 or dei:C4375_07845 or mib:UY43_C0001G0586 or btp:D805_1366 or gvg:HMPREF0421_20538

10. 14-3-2-protein, EC 4.2.1.11
   2-Phospho-D-glycerate ⇌ H2O + Phosphoenolpyruvate  (cytosol)
   Genes: gva:HMPREF0424_0662

11. 1,6-Diphosphofructose aldolase, EC 4.1.2.13
   1,6-di-O-phosphonato-beta-D-fructofuranose ⇌ Glycerone-phosphate + Glyceraldehyde3-phosphate  (cytosol)
   Genes: gva:HMPREF0424_0114

12. Triosephosphate Isomerase, EC 5.3.1.1
   Glyceraldehyde3-phosphate ⇌ Glycerone-phosphate  (cytosol)
   Genes: gva:HMPREF0424_0907 or tgy:X802_05030

13. Phosphoglucomutase, EC 5.4.2.2, 5.4.2.5
   Glucose-1-phosphate ⇌ D-glucose-6-phosphate  (cytosol)
   Genes: salx:SALLE_v1c03860 or gva:HMPREF0424_0298

14. ALCOHOL-DEHYDROG-RXN, EC 1.1.1.1, 1.1.1.71
   Ethanol + NAD ⇌ NADH + H+ + Acetaldehyde  (cytosol)
   Genes: gva:HMPREF0424_0254

15. Alpha-D-Glucose-1-Phosphate Phosphohydrolase, EC 3.1.3.10
   H2O + Glucose-1-phosphate → Phosphate + ALPHA-D-GLUCOSE  (cytosol)
   Genes: gvh:HMPREF9231_1023

16. ATP:alpha-D-glucose 6-phosphotransferase, EC 2.7.1.1, 2.7.1.2
   ALPHA-D-GLUCOSE + ATP ⇌ 6-O-phosphonato-alpha-D-glucopyranose + ADP + H+  (cytosol)
   Genes: gvh:HMPREF9231_0053

17. RXN-6182, EC 5.3.1.9
   6-O-phosphonato-alpha-D-glucopyranose ⇌ 6-O-phosphonato-beta-D-fructofuranose  (cytosol)
   Genes: gva:HMPREF0424_0343

Genes: gva:HMPREF0424_0663, dsd:GD606_04755, gvg:HMPREF0421_20767, gvh:HMPREF9231_0053, bcho:BcFMB_06125, dei:C4375_07845, mib:UY43_C0001G0586, btp:D805_1366, gvg:HMPREF0421_20538, gva:HMPREF0424_0114, gva:HMPREF0424_0607, gva:HMPREF0424_1043, salx:SALLE_v1c03860, gva:HMPREF0424_0298, gva:HMPREF0424_0471, gva:HMPREF0424_0343, gva:HMPREF0424_0662, gva:HMPREF0424_0907, tgy:X802_05030, gva:HMPREF0424_0254, gvh:HMPREF9231_1023